Mada85 (Talon-Jost/SynCom): dipicolinate biosynthesis
Organism: an organism or community that the file does not name
3 reactions and 4 genes.

- ATP + L-Aspartate <=> ADP + 4-Phospho-L-aspartate in the cytosol. ATP:L-aspartate 4-phosphotransferase (EC 2.7.2.4), encoded by gnl_DSMZ_unitig_0_quiver_consensus_2811297_2810086. KEGG R00480; MetaNetX MNXR96085.
- Phosphate + NADP + L-Aspartate4-semialdehyde <=> H+ + NADPH + 4-Phospho-L-aspartate in the cytosol. L-Aspartate-4-semialdehyde:NADP+ oxidoreductase (phosphorylating) (EC 1.2.1.11), encoded by gnl_DSMZ_unitig_0_quiver_consensus_1997944_1996913. KEGG R02291; MetaNetX MNXR96039.
- Pyruvate + L-Aspartate4-semialdehyde => H2O + H+ + (2S,4S)-4-Hydroxy-2,3,4,5-tetrahydrodipicolinate in the cytosol. L-Aspartate-4-semialdehyde hydro-lyase (adding pyruvate and cyclizing) (EC 4.3.3.7, 4.2.1.52), encoded by gnl_DSMZ_unitig_0_quiver_consensus_1624435_1623686 or gnl_DSMZ_unitig_0_quiver_consensus_2110417_2109569.